Path2Models BMID000000142792: Tropane, piperidine and pyridine alkaloid biosynthesis
Organism: Chlamydia trachomatis L1/224
1 reaction and 1 gene.
The model assigns no subsystems; reactions are grouped by the KEGG pathway of their KEGG reaction, so a group may be only a fragment of its pathway. Arrows are two-way because the pipeline did not curate directions.

reaction | equation | compartment | EC | gene rule | PMID
L-Phenylalanine:2-oxoglutarate aminotransferase | 2-oxoglutarate + L-phenylalanine ⇌ keto-phenylpyruvate + L-glutamate | intracellular | 2.6.1.1, 2.6.1.24, 2.6.1.42, 2.6.1.5, 2.6.1.57, 2.6.1.58, 2.6.1.60, 2.6.1.7, 2.6.1.9 | MetaCyc_GJU4_672_MONOMER | -